metacyc:L-lysine fermentation to acetate and butanoate in Escherichia coli K-12
Subsystem of Escherichia coli str. K-12 substr. MG1655 (brsynth/rpExtractSink), a genome-scale metabolic model of Escherichia coli K-12. It holds 4 reactions and 8 genes.
The model file names no subsystems; reactions are grouped by the subsystem or pathway that their identifiers have in BiGG, VMH, KEGG or MetaCyc, so a group may be only a fragment of its pathway.

reaction | equation | compartment | EC | gene rule | PMID
R3E60B554 | acetate + ATP ⇌ acetyl phosphate + ADP | cytoplasm | 2.7.2.1, 2.7.2.15 | ACKA_ECOLI or PURT_ECOLI or TDCD_ECOLI | -
REA1C9317 | CoA + acetyl phosphate ⇌ acetyl-CoA + phosphate | cytoplasm | 2.3.1.8 | EUTD_ECOLI or PTA_ECOLI | -
R43732CB3_1 | CoA + acetoacetyl-CoA ⇌ 2 acetyl-CoA | cytoplasm | 2.3.1.9 | ATOB_ECOLI | -
R43732CB3_2 | CoA + acetoacetyl-CoA → 2 acetyl-CoA | cytoplasm | 2.3.1.9 | FADA_ECOLI or FADI_ECOLI | -